# Sulfur relay system - Burkholderia glumae LMG 2196 = ATCC 33617
KEGG pathway bgu04122
Organism: Burkholderia glumae LMG 2196 = ATCC 33617 (Prokaryotes > Bacteria > Betaproteobacteria > Burkholderia)
The steps and any description are KEGG's general ones. This genome's genes are matched to them by orthology.
Only part of this genome's gene assignments is listed here.
Class: Genetic Information Processing > Folding, sorting and degradation

[Interactions and regulation (reference wiring, genes placed by orthology)]
* Key: -> activation, -| inhibition, => induced expression, =| repressed expression, --- binding, -+- dissociation, ..> indirect effect, -/- lost interaction, ... state change.
* iscS/KS03_5194 [iscS] -> KS03_4342 [TST]
* iscS/KS03_5194 [iscS] -> KS03_3031 [tusA]
* moaD --- KS03_639 [moeB]
* moaD -> KS03_2387 [MOCS2B]
* iscS/KS03_5194 [iscS] -> KS03_639 [moeB]

[Genes]
* trmU (KS03_1517): tRNA-uridine 2-sulfurtransferase [K00566; EC 2.8.1.13]
* KS03_4342: rhodanese-like domain protein [K01011; EC 2.8.1.1, 2.8.1.2]
* thiS (KS03_1261): sulfur carrier protein [K03154]
* KS03_2387: moaE family protein [K03635; EC 2.8.1.12]
* moaD (KS03_2386): sulfur-carrier protein [K03636]
* moaC (KS03_438): molybdenum cofactor biosynthesis protein C [K03637; EC 4.6.1.17]
* moaA (KS03_1873): molybdenum cofactor biosynthesis protein A [K03639; EC 4.1.99.22]
* KS03_5245: 4Fe-4S single cluster domain protein [K03639; EC 4.1.99.22]
* KS03_1846: molybdenum cofactor synthesis domain protein [K03831; EC 2.7.7.75]
* KS03_3031: tRNA 2-thiouridine synthesizing protein A [K04085; EC 2.8.1.-]
* iscS (KS03_3238): cysteine desulfurase [K04487; EC 2.8.1.7]
* KS03_5194: cysteine desulfurase [K04487; EC 2.8.1.7]
* KS03_639: molybdopterin-synthase adenylyltransferase [K21029; EC 2.7.7.80]
